1403336.3 (emmamglass/PATHGENN): Riboflavin metabolism
Organism: Porphyromonas gingivalis AJW4
9 reactions and 7 genes.
The model file names no subsystems; reactions are grouped by the subsystem or pathway that their identifiers have in BiGG, VMH, KEGG or MetaCyc, so a group may be only a fragment of its pathway.
Gene identifiers with a prefix, such as pgi:PG_0725, appear to be sequence matches in KEGG and can belong to other species.

reaction | equation | compartment | EC | gene rule | PMID
rxn31834_c: 5-amino-6-(5-phosphoribitylamino)uracil phosphatase | 5-Amino-6--5-phosphoribitylaminouracil + H2O => Phosphate + 4--1-D-Ribitylamino-5-aminouracil | cytosol | 3.1.3.-, 3.1.3.104 | pgi:PG_0725 | -
rxn32021_c: 5-amino-6-(D-ribitylamino)uracil butanedionetransferase | 4--1-D-Ribitylamino-5-aminouracil + 3-4-dihydroxy-2-butanone4-phosphate => 6-7-Dimethyl-8--1-D-ribityllumazine + 2 H2O + Phosphate + H+ | cytosol | 2.5.1.78 | pgt:PGTDC60_2035 | -
rxn32591_c: 6,7-Dimethyl-8-(1-D-ribityl)lumazine:6,7-dimethyl-8-(1-D-ribityl) | H+ + 2 6-7-Dimethyl-8--1-D-ribityllumazine => Riboflavin + 4--1-D-Ribitylamino-5-aminouracil | cytosol | 2.5.1.9 | pgn:PGN_0764 | -
rxn32424_c: ATP:riboflavin 5'-phosphotransferase | Riboflavin + ATP <=> FMN + ADP | cytosol | 2.7.1.26 | pgi:PG_0957 or sbr:SY1_23010 | -
rxn33129_c: ATP:FMN adenylyltransferase | ATP + FMN => FAD + PPi | cytosol | 2.7.7.2 | pgi:PG_0957 or sbr:SY1_23010 | -
rxn32814_c: 3,4-Dihydroxy-2-butanone 4-phosphate synthase | D-Ribulose5-phosphate => Formate + H+ + 3-4-dihydroxy-2-butanone4-phosphate | cytosol | 4.1.99.12 | pgt:PGTDC60_1724 | -
rxn32287_c: GTP 7,8-8,9-dihydrolase (diphosphate-forming) | 3 H2O + GTP => 2,5-Diamino-6-(5'-phosphoribosylamino)-4-pyrimidineone + PPi + Formate + 3 H+ | cytosol | 3.5.4.25 | pgt:PGTDC60_1724 | -
rxn32932_c: 2,5-Diamino-6-hydroxy-4-(5-phosphoribosylamino)-pyrimidine 2-aminohydrolase | H2O + H+ + 2,5-Diamino-6-(5'-phosphoribosylamino)-4-pyrimidineone => 5-Amino-6--5-phosphoribosylaminouracil + NH3 | cytosol | 3.5.4.26 | pgn:PGN_0267 | -
rxn33143_c: 5-Amino-6-(5-Phosphoribitylamino)Uracil:Nadp+ 1'-Oxidoreductase | NADP + 5-Amino-6--5-phosphoribitylaminouracil <=> NADPH + H+ + 5-Amino-6--5-phosphoribosylaminouracil | cytosol | 1.1.1.193 | pgn:PGN_0267 | -

Genes: pgi:PG_0957, sbr:SY1_23010, pgt:PGTDC60_2035, pgi:PG_0725, pgn:PGN_0764, pgt:PGTDC60_1724, pgn:PGN_0267